iECD_1391 (hscotthinton/COBRA-Matlab_Metabolic_Modeling_Course): Transport, Outer Membrane Porin (part 2 of 2)
Organism: an organism or community that the file does not name
271 reactions and 11 genes.

reaction | equation | compartment | EC | gene rule | PMID
GLYC3Ptex: Glycerol-3-phosphate transport via diffusion (extracellular to periplasm) | Glycerol 3-phosphate [extracellular] <-> Glycerol 3-phosphate [periplasm] | several | - | ECD_00238 or ECD_00933 or ECD_01348 or ECD_02142 | -
GLYCAtex: D-glycerate transport via diffusion (extracellular to periplasm) | (R)-Glycerate [extracellular] <-> (R)-Glycerate [periplasm] | several | - | ECD_00238 or ECD_00933 or ECD_01348 or ECD_02142 | -
GLYCLTtex: glycolate transport via diffusion (extracellular to periplasm) | Glycolate [extracellular] <-> Glycolate [periplasm] | several | - | ECD_00238 or ECD_00933 or ECD_01348 or ECD_02142 | -
GLYCtex: glycerol transport via diffusion (extracellular to periplasm) | Glycerol [extracellular] <-> Glycerol [periplasm] | several | - | ECD_00238 or ECD_00933 or ECD_01348 or ECD_02142 | -
GLYtex: Glycine transport via diffusion (extracellular to periplasm) | Glycine [extracellular] <-> Glycine [periplasm] | several | - | ECD_00238 or ECD_00933 or ECD_01348 or ECD_02142 | -
GMPtex: GMP transport via diffusion (extracellular to periplasm) | GMP [extracellular] <-> GMP [periplasm] | several | - | ECD_01348 or ECD_02142 or ECD_00238 or ECD_00933 | -
GSNtex: guanosine transport via diffusion (extracellular to periplasm) | Guanosine [extracellular] <-> Guanosine [periplasm] | several | - | ECD_00238 or ECD_00933 or ECD_01348 or ECD_02142 | -
GTHOXtex: glutathione (ox) transport via diffusion (extracellular to periplasm) | Oxidized glutathione [extracellular] <-> Oxidized glutathione [periplasm] | several | - | ECD_00238 or ECD_00933 or ECD_01348 or ECD_02142 | -
GTHRDtex: glutathione transport via diffusion (extracellular to periplasm) | Reduced glutathione [extracellular] <-> Reduced glutathione [periplasm] | several | - | ECD_00238 or ECD_00933 or ECD_01348 or ECD_02142 | -
GTPtex: GTP transport via diffusion (extracellular to periplasm) | GTP [extracellular] <-> GTP [periplasm] | several | - | ECD_00238 or ECD_00933 or ECD_01348 or ECD_02142 | -
H2O2tex: hydrogen peroxide transport via diffusion (external) | Hydrogen peroxide [extracellular] <-> Hydrogen peroxide [periplasm] | several | - | ECD_00238 or ECD_00933 or ECD_01348 or ECD_02142 | -
H2Otex: H2O transport via diffusion (extracellular to periplasm) | H2O [extracellular] <-> H2O [periplasm] | several | - | ECD_00961 or ECD_03760 or ECD_02142 or ECD_00238 or ECD_01296 or ECD_01348 or ECD_00933 (can also be spontaneous) | -
H2Stex: h2s transport via diffusion (extracellular to periplasm) | Hydrogen sulfide [extracellular] <-> Hydrogen sulfide [periplasm] | several | - | ECD_00238 or ECD_00933 or ECD_01348 or ECD_02142 | -
H2tex: hydrogen transport via diffusion (extracellular to periplasm) | H2 [extracellular] <-> H2 [periplasm] | several | - | ECD_00238 or ECD_00933 or ECD_01348 or ECD_02142 | -
HCINNMtex: 3-hydroxycinnamic acid transport via diffusion (extracellular to periplasm) | 3-hydroxycinnamic acid [extracellular] <-> 3-hydroxycinnamic acid [periplasm] | several | - | ECD_00238 or ECD_00933 or ECD_01348 or ECD_02142 | -
HG2tex: mercury (Hg+2) transport via diffusion (extracellular to periplasm) | Hg2+ [extracellular] <-> Hg2+ [periplasm] | several | - | ECD_00238 or ECD_00933 or ECD_01348 or ECD_02142 | -
HIStex: L-histidine transport via diffusion (extracellular to periplasm) | L-Histidine [extracellular] <-> L-Histidine [periplasm] | several | - | ECD_00238 or ECD_00933 or ECD_01348 or ECD_02142 | -
HOMtex: L-homoserine transport via diffusion (extracellular to periplasm) | L-Homoserine [extracellular] <-> L-Homoserine [periplasm] | several | - | ECD_00238 or ECD_00933 or ECD_01348 or ECD_02142 | -
HPPPNtex: 3-(3-hydroxyphenyl)propionate transport via diffusion (extracellular to periplasm) | 3-(3-hydroxy-phenyl)propionate [extracellular] <-> 3-(3-hydroxy-phenyl)propionate [periplasm] | several | - | ECD_00933 or ECD_01348 or ECD_02142 or ECD_00238 | -
HXAtex: Hexanoate transport via diffusion (extracellular to periplasm) | Hexanoate (n-C6:0) [extracellular] <-> Hexanoate (n-C6:0) [periplasm] | several | - | ECD_02142 or ECD_00238 or ECD_00933 or ECD_01348 | -
HYXNtex: Hypoxanthine transport via diffusion (extracellular to periplasm) | Hypoxanthine [extracellular] <-> Hypoxanthine [periplasm] | several | - | ECD_00238 or ECD_00933 or ECD_01348 or ECD_02142 | -
Htex: proton transport via diffusion (extracellular to periplasm) | H+ [extracellular] <-> H+ [periplasm] | several | - | ECD_00933 or ECD_01348 or ECD_02142 or ECD_00238 | -
IDONtex: L-idonate transport via diffusion (extracellular to periplasm) | L-Idonate [extracellular] <-> L-Idonate [periplasm] | several | - | ECD_00238 or ECD_00933 or ECD_01348 or ECD_02142 | -
ILEtex: L-isoleucine transport via diffusion (extracellular to periplasm) | L-Isoleucine [extracellular] <-> L-Isoleucine [periplasm] | several | - | ECD_00238 or ECD_00933 or ECD_01348 or ECD_02142 | -
IMPtex: IMP transport via diffusion (extracellular to periplasm) | IMP [extracellular] <-> IMP [periplasm] | several | - | ECD_00238 or ECD_00933 or ECD_01348 or ECD_02142 | -
INDOLEtex: Indole transport via diffusion (extracellular to periplasm) | Indole [extracellular] <-> Indole [periplasm] | several | - | ECD_00238 or ECD_00933 or ECD_01348 or ECD_02142 | -
INSTtex: inositol transport via diffusion (extracellular to periplasm) | myo-Inositol [extracellular] <-> myo-Inositol [periplasm] | several | - | ECD_00238 or ECD_00933 or ECD_01348 or ECD_02142 | -
ISETACtex: isethionate transport via diffusion (extracellular to periplasm) | Isethionic acid [extracellular] <-> Isethionic acid [periplasm] | several | - | ECD_00238 or ECD_00933 or ECD_01348 or ECD_02142 | -
Ktex: potassium transport via diffusion (extracellular to periplasm) | potassium [extracellular] <-> potassium [periplasm] | several | - | ECD_00238 or ECD_00933 or ECD_01348 or ECD_02142 | -
L-LACtex: L-lactate transport via diffusion (extracellular to periplasm) | L-Lactate [extracellular] <-> L-Lactate [periplasm] | several | - | ECD_00933 or ECD_01348 or ECD_02142 or ECD_00238 | -
LALADGLUtex: L-alanyl-D-glutamate transport via diffusion (extracellular to periplasm) | L-alanine-D-glutamate [extracellular] <-> L-alanine-D-glutamate [periplasm] | several | - | ECD_02142 or ECD_01348 or ECD_00238 or ECD_00933 | -
LALALGLUtex: L-alanyl-L-glutamate transport via diffusion (extracellular to periplasm) | L-alanine-L-glutamate [extracellular] <-> L-alanine-L-glutamate [periplasm] | several | - | ECD_02142 or ECD_01348 or ECD_00238 or ECD_00933 | -
LCTStex: Lactose transport via diffusion (extracellular to periplasm) | Lactose [extracellular] <-> Lactose [periplasm] | several | - | ECD_00238 or ECD_00933 or ECD_01348 or ECD_02142 | -
LEUtex: L-leucine transport via diffusion (extracellular to periplasm) | L-Leucine [extracellular] <-> L-Leucine [periplasm] | several | - | ECD_00238 or ECD_00933 or ECD_01348 or ECD_02142 | -
LIPOtex: lipoate transport via diffusion (extracellular to periplasm) | Lipoate [extracellular] <-> Lipoate [periplasm] | several | - | ECD_01348 or ECD_02142 or ECD_00933 or ECD_00238 | -
LYStex: L-lysine transport via diffusion (extracellular to periplasm) | L-Lysine [extracellular] <-> L-Lysine [periplasm] | several | - | ECD_00238 or ECD_00933 or ECD_01348 or ECD_02142 | -
LYXtex: L-Lyxose transport via diffusion (extracellular to periplasm) | L-Lyxose [extracellular] <-> L-Lyxose [periplasm] | several | - | ECD_00238 or ECD_00933 or ECD_01348 or ECD_02142 | -
MALDtex: D-Malate transport via diffusion (extracellular to periplasm) | D-Malate [extracellular] <-> D-Malate [periplasm] | several | - | ECD_02142 or ECD_01348 or ECD_00238 or ECD_00933 | -
MALtex: Malate transport via diffusion (extracellular to periplasm) | L-Malate [extracellular] <-> L-Malate [periplasm] | several | - | ECD_00238 or ECD_00933 or ECD_01348 or ECD_02142 | -
MAN6Ptex: Mannose 6-phosphate transport via diffusion (extracellular to periplasm) | D-Mannose 6-phosphate [extracellular] <-> D-Mannose 6-phosphate [periplasm] | several | - | ECD_00238 or ECD_00933 or ECD_01348 or ECD_02142 | -
MANGLYCtex: 2-O-alpha-mannosyl-D-glycerate transport via diffusion (extracellular to periplasm) | 2(alpha-D-Mannosyl)-D-glycerate [extracellular] <-> 2(alpha-D-Mannosyl)-D-glycerate [periplasm] | several | - | ECD_00238 or ECD_00933 or ECD_01348 or ECD_02142 | -
MANtex: D-mannose transport via diffusion (extracellular to periplasm) | D-Mannose [extracellular] <-> D-Mannose [periplasm] | several | - | ECD_00238 or ECD_00933 or ECD_01348 or ECD_02142 | -
MELIBtex: melibiose transport via diffusion (extracellular to periplasm) | Melibiose [extracellular] <-> Melibiose [periplasm] | several | - | ECD_00238 or ECD_00933 or ECD_01348 or ECD_02142 | -
MEOHtex: Methanol transport via diffusion (extracellular to periplasm) | Methanol [extracellular] <-> Methanol [periplasm] | several | - | ECD_01348 or ECD_00933 or ECD_02142 or ECD_00238 | -
METDtex: D-methionine transport via diffusion (extracellular to periplasm) | D-Methionine [extracellular] <-> D-Methionine [periplasm] | several | - | ECD_00238 or ECD_00933 or ECD_01348 or ECD_02142 | -
METSOX1tex: L-methionine S-oxide diffusion (extracellular) | L-Methionine Sulfoxide [extracellular] <-> L-Methionine Sulfoxide [periplasm] | several | - | ECD_00238 or ECD_00933 or ECD_01348 or ECD_02142 | -
METSOX2tex: L-methionine R-oxide diffusion (extracellular) | L-methionine-R-sulfoxide [extracellular] <-> L-methionine-R-sulfoxide [periplasm] | several | - | ECD_00238 or ECD_00933 or ECD_01348 or ECD_02142 | -
METtex: L-methionine transport via diffusion (extracellular to periplasm) | L-Methionine [extracellular] <-> L-Methionine [periplasm] | several | - | ECD_00238 or ECD_00933 or ECD_01348 or ECD_02142 | -
MG2tex: magnesium (Mg+2) transport via diffusion (extracellular to periplasm) | magnesium [extracellular] <-> magnesium [periplasm] | several | - | ECD_00238 or ECD_00933 or ECD_01348 or ECD_02142 | -
MINCYCtex: Minocycline transport via diffusion (extracellular to periplasm) | minocycline [extracellular] <-> minocycline [periplasm] | several | - | ECD_01348 or ECD_02142 or ECD_00933 or ECD_00238 | -
MMETtex: S-methyl-L-methionine transport via diffusion (extracellular to periplasm) | S-Methyl-L-methionine [extracellular] <-> S-Methyl-L-methionine [periplasm] | several | - | ECD_00238 or ECD_00933 or ECD_01348 or ECD_02142 | -
MNLtex: mannitol transport via diffusion (extracellular to periplasm) | D-Mannitol [extracellular] <-> D-Mannitol [periplasm] | several | - | ECD_00238 or ECD_00933 or ECD_01348 or ECD_02142 | -
MNtex: Manganese (Mn+2) transport via diffusion (extracellular to periplasm) | Mn2+ [extracellular] <-> Mn2+ [periplasm] | several | - | ECD_00238 or ECD_00933 or ECD_01348 or ECD_02142 | -
MOBDtex: molybdate transport via diffusion (extracellular to periplasm) | Molybdate [extracellular] <-> Molybdate [periplasm] | several | - | ECD_00238 or ECD_00933 or ECD_01348 or ECD_02142 | -
MSO3tex: methanesulfonate transport via diffusion (extracellular to periplasm) | methanesulfonate [extracellular] <-> methanesulfonate [periplasm] | several | - | ECD_00238 or ECD_00933 or ECD_01348 or ECD_02142 | -
N2Otex: nitrious oxide transport via diffusion (extracellular to periplasm) | Nitrous oxide [extracellular] <-> Nitrous oxide [periplasm] | several | - | ECD_00238 or ECD_00933 or ECD_01348 or ECD_02142 | -
NACtex: Nicotinic acid transport via diffusion (extracellular to periplasm) | Nicotinate [extracellular] <-> Nicotinate [periplasm] | several | - | ECD_00238 or ECD_00933 or ECD_01348 or ECD_02142 | -
NAtex: sodium transport via diffusion (extracellular to periplasm) | Sodium [extracellular] <-> Sodium [periplasm] | several | - | ECD_00238 or ECD_00933 or ECD_01348 or ECD_02142 | -
NH4tex: ammonia transport via diffusion (extracellular to periplasm) | Ammonium [extracellular] <-> Ammonium [periplasm] | several | - | ECD_00238 or ECD_00933 or ECD_01348 or ECD_02142 | -
NI2tex: nickel transport via diffusion (extracellular to periplasm) | nickel [extracellular] <-> nickel [periplasm] | several | - | ECD_00238 or ECD_00933 or ECD_01348 or ECD_02142 | -
NMNtex: NMN transport via diffusion (extracellular to periplasm) | NMN [extracellular] <-> NMN [periplasm] | several | - | ECD_00238 or ECD_00933 or ECD_01348 or ECD_02142 | -
NO2tex: nitrite transport via diffusion (extracellular to periplasm) | Nitrite [extracellular] <-> Nitrite [periplasm] | several | - | ECD_00238 or ECD_00933 or ECD_01348 or ECD_02142 | -
NO3tex: nitrate transport via diffusion (extracellular to periplasm) | Nitrate [extracellular] <-> Nitrate [periplasm] | several | - | ECD_01348 or ECD_00238 or ECD_00933 or ECD_02142 | -
NOtex: nitric oxide transport via diffusion (extracellular to periplasm) | Nitric oxide [extracellular] <-> Nitric oxide [periplasm] | several | - | ECD_00238 or ECD_00933 or ECD_01348 or ECD_02142 | -
O2Stex: superoxide anion transport via diffusion (extracellular to periplasm) | Superoxide anion [extracellular] <-> Superoxide anion [periplasm] | several | - | ECD_01348 or ECD_02142 or ECD_00238 or ECD_00933 | -
O2tex: oxygen transport via diffusion (extracellular to periplasm) | O2 [extracellular] <-> O2 [periplasm] | several | - | ECD_00238 or ECD_00933 or ECD_01348 or ECD_02142 | -
OCTAtex: Octanoate transport via diffusion (extracellular to periplasm) | octanoate (n-C8:0) [extracellular] <-> octanoate (n-C8:0) [periplasm] | several | - | ECD_00238 or ECD_00933 or ECD_01348 or ECD_02142 | -
ORNtex: ornithine transport via diffusion (extracellular to periplasm) | Ornithine [extracellular] <-> Ornithine [periplasm] | several | - | ECD_00238 or ECD_00933 or ECD_01348 or ECD_02142 | -
OROTtex: Orotate transport via diffusion (extracellular to periplasm) | Orotate [extracellular] <-> Orotate [periplasm] | several | - | ECD_02142 or ECD_01348 or ECD_00933 or ECD_00238 | -
PACALDtex: phenethylacetaldehyde transport via diffusion (extracellular to periplasm) | Phenylacetaldehyde [extracellular] <-> Phenylacetaldehyde [periplasm] | several | - | ECD_00238 or ECD_00933 or ECD_01348 or ECD_02142 | -
PEAMNtex: phenethylamine transport via diffusion (extracellular to periplasm) | Phenethylamine [extracellular] <-> Phenethylamine [periplasm] | several | - | ECD_00238 or ECD_00933 or ECD_01348 or ECD_02142 | -
PHEtex: L-phenylalanine transport via diffusion (extracellular to periplasm) | L-Phenylalanine [extracellular] <-> L-Phenylalanine [periplasm] | several | - | ECD_00238 or ECD_00933 or ECD_01348 or ECD_02142 | -
PItex: phosphate transport via diffusion (extracellular to periplasm) | Phosphate [extracellular] <-> Phosphate [periplasm] | several | - | ECD_00238 or ECD_00933 or ECD_01348 or ECD_02142 | -
PNTOtex: Pantothenate transport via diffusion (extracellular to periplasm) | (R)-Pantothenate [extracellular] <-> (R)-Pantothenate [periplasm] | several | - | ECD_00238 or ECD_00933 or ECD_01348 or ECD_02142 | -
PPALtex: propanal transport via diffusion (extracellular to periplasm) | Propanal [extracellular] <-> Propanal [periplasm] | several | - | ECD_00238 or ECD_00933 or ECD_01348 or ECD_02142 | -
PPAtex: propionate transport via diffusion | Propionate (n-C3:0) [extracellular] <-> Propionate (n-C3:0) [periplasm] | several | - | ECD_01348 or ECD_00933 or ECD_02142 or ECD_00238 | -
PPPNtex: 3-phenylpropionate transport via diffusion (extracellular to periplasm) | Phenylpropanoate [extracellular] <-> Phenylpropanoate [periplasm] | several | - | ECD_00238 or ECD_00933 or ECD_01348 or ECD_02142 | -
PPTtex: Phosphonate transport via diffusion (extracellular to periplasm) | Phosphonate [extracellular] <-> Phosphonate [periplasm] | several | - | ECD_00238 or ECD_00933 or ECD_01348 or ECD_02142 | -
PROGLYtex: L-Prolinylglycine transport via diffusion (extracellular to periplasm) | L-Prolinylglycine [extracellular] <-> L-Prolinylglycine [periplasm] | several | - | ECD_00238 or ECD_00933 or ECD_01348 or ECD_02142 | -
PROtex: L-proline transport via diffusion (extracellular to periplasm) | L-Proline [extracellular] <-> L-Proline [periplasm] | several | - | ECD_01348 or ECD_02142 or ECD_00238 or ECD_00933 | -
PSCLYStex: psicoselysine transporter via diffusion (extracellular) | psicoselysine [extracellular] <-> psicoselysine [periplasm] | several | - | ECD_02142 or ECD_01348 or ECD_00238 or ECD_00933 | -
PSERtex: phospho-L-serine transport via diffusion (extracellular to periplasm) | O-Phospho-L-serine [extracellular] <-> O-Phospho-L-serine [periplasm] | several | - | ECD_00238 or ECD_00933 or ECD_01348 or ECD_02142 | -
PTRCtex: putrescine transport via diffusion (extracellular to periplasm) | Putrescine [extracellular] <-> Putrescine [periplasm] | several | - | ECD_00238 or ECD_00933 or ECD_01348 or ECD_02142 | -
PYDAMtex: pyridoxamine transport via diffusion (extracellular) | Pyridoxamine [extracellular] <-> Pyridoxamine [periplasm] | several | - | ECD_02142 or ECD_00933 or ECD_01348 or ECD_00238 | -
PYDXNtex: pyridoxine transport via diffusion (extracellular) | Pyridoxine [extracellular] <-> Pyridoxine [periplasm] | several | - | ECD_02142 or ECD_00933 or ECD_01348 or ECD_00238 | -
PYDXtex: pyridoxal transport via diffusion (extracellular) | Pyridoxal [extracellular] <-> Pyridoxal [periplasm] | several | - | ECD_02142 or ECD_00933 or ECD_01348 or ECD_00238 | -
PYRtex: pyruvate transport via diffusion (extracellular to periplasm) | Pyruvate [extracellular] <-> Pyruvate [periplasm] | several | - | ECD_00238 or ECD_00933 or ECD_01348 or ECD_02142 | -
QUIN2tex: Quinate transport via diffusion (extracellular to periplasm) | Quinate [extracellular] <-> Quinate [periplasm] | several | - | ECD_02142 or ECD_01348 or ECD_00238 or ECD_00933 | -
R5Ptex: Ribose 5-phosphate transport via diffusion (extracellular to periplasm) | alpha-D-Ribose 5-phosphate [extracellular] <-> alpha-D-Ribose 5-phosphate [periplasm] | several | - | ECD_00238 or ECD_00933 or ECD_01348 or ECD_02142 | -
RIBtex: ribose transport via diffusion (extracellular to periplasm) | D-Ribose [extracellular] <-> D-Ribose [periplasm] | several | - | ECD_00238 or ECD_00933 or ECD_01348 or ECD_02142 | -
RMNtex: L-rhamnose transport via diffusion (extracellular to periplasm) | L-Rhamnose [extracellular] <-> L-Rhamnose [periplasm] | several | - | ECD_02142 or ECD_00238 or ECD_00933 or ECD_01348 | -
SBTtex: D-sorbitol transport via diffusion (extracellular to periplasm) | D-Sorbitol [extracellular] <-> D-Sorbitol [periplasm] | several | - | ECD_00238 or ECD_00933 or ECD_01348 or ECD_02142 | -
SELtex: selenate transport via diffusion (extracellular to periplasm) | Selenate [extracellular] <-> Selenate [periplasm] | several | - | ECD_01348 or ECD_00933 or ECD_02142 or ECD_00238 | -
SERtex: L-serine transport via diffusion (extracellular to periplasm) | L-Serine [extracellular] <-> L-Serine [periplasm] | several | - | ECD_00238 or ECD_00933 or ECD_01348 or ECD_02142 | -
SKMtex: shikimate transport via diffusion (extracellular to periplasm) | Shikimate [extracellular] <-> Shikimate [periplasm] | several | - | ECD_00238 or ECD_00933 or ECD_01348 or ECD_02142 | -
SLNTtex: selenite transport via diffusion (extracellular to periplasm) | selenite [extracellular] <-> selenite [periplasm] | several | - | ECD_01348 or ECD_00933 or ECD_02142 or ECD_00238 | -
SO2tex: SO2 transport via diffusion (extracellular to periplasm) | sulfur dioxide [extracellular] <-> sulfur dioxide [periplasm] | several | - | ECD_00238 or ECD_00933 or ECD_01348 or ECD_02142 | -
SO3tex: sulfite transport via diffusion (extracellular to periplasm) | Sulfite [extracellular] <-> Sulfite [periplasm] | several | - | ECD_00238 or ECD_00933 or ECD_01348 or ECD_02142 | -
SO4tex: sulfate transport via diffusion (extracellular to periplasm) | Sulfate [extracellular] <-> Sulfate [periplasm] | several | - | ECD_00238 or ECD_00933 or ECD_01348 or ECD_02142 | -
SPMDtex: spermidine transport via diffusion (extracellular to periplasm) | Spermidine [extracellular] <-> Spermidine [periplasm] | several | - | ECD_00238 or ECD_00933 or ECD_01348 or ECD_02142 | -
SUCCtex: succinate transport via diffusion (extracellular to periplasm) | Succinate [extracellular] <-> Succinate [periplasm] | several | - | ECD_00238 or ECD_00933 or ECD_01348 or ECD_02142 | -
SUCRtex: sucrose transport transport via diffusion (extracellular to periplasm) | Sucrose [extracellular] <-> Sucrose [periplasm] | several | - | ECD_00238 or ECD_00933 or ECD_01348 or ECD_02142 | -
SULFACtex: sulfoaceate transport via diffusion (extracellular to periplasm) | sulfoacetate [extracellular] <-> sulfoacetate [periplasm] | several | - | ECD_01348 or ECD_02142 or ECD_00238 or ECD_00933 | -
TARTRDtex: D-tartrate transport via diffusion (extracellular to periplasm) | D-tartrate [extracellular] <-> D-tartrate [periplasm] | several | - | ECD_01348 or ECD_02142 or ECD_00238 or ECD_00933 | -
TARTRtex: Tartrate transport via diffusion (extracellular to periplasm) | L-tartrate [extracellular] <-> L-tartrate [periplasm] | several | - | ECD_00238 or ECD_00933 or ECD_01348 or ECD_02142 | -
TAURtex: taurine transport via diffusion (extracellular to periplasm) | Taurine [extracellular] <-> Taurine [periplasm] | several | - | ECD_00238 or ECD_00933 or ECD_01348 or ECD_02142 | -
TCYNTtex: Thiocyanate transport via diffusion (extracellular to periplasm) | Thiocyanate [extracellular] <-> Thiocyanate [periplasm] | several | - | ECD_00238 or ECD_00933 or ECD_01348 or ECD_02142 | -
THMDtex: thymidine transport via diffusion (extracellular to periplasm) | Thymidine [extracellular] <-> Thymidine [periplasm] | several | - | ECD_00238 or ECD_00933 or ECD_01348 or ECD_02142 | -
THMtex: Thiamine transport via diffusion (extracellular to periplasm) | Thiamin [extracellular] <-> Thiamin [periplasm] | several | - | ECD_00238 or ECD_00933 or ECD_01348 or ECD_02142 | -
THRPtex: phospho-L-threonine transport via diffusion (extracellular to periplasm) | L-Threonine O-3-phosphate [extracellular] <-> L-Threonine O-3-phosphate [periplasm] | several | - | ECD_00238 or ECD_00933 or ECD_01348 or ECD_02142 | -
THRtex: L-threonine transport via diffusion (extracellular to periplasm) | L-Threonine [extracellular] <-> L-Threonine [periplasm] | several | - | ECD_00238 or ECD_00933 or ECD_01348 or ECD_02142 | -
THYMtex: thymine transport via diffusion (extracellular to periplasm) | Thymine [extracellular] <-> Thymine [periplasm] | several | - | ECD_00933 or ECD_01348 or ECD_02142 or ECD_00238 | -
TMAOtex: Trimethylamine N-oxide transport via diffusion (extracellular to periplasm) | Trimethylamine N-oxide [extracellular] <-> Trimethylamine N-oxide [periplasm] | several | - | ECD_00238 or ECD_00933 or ECD_01348 or ECD_02142 | -
TMAtex: Trimethylamine transport via diffusion (extracellular to periplasm) | trimethylamine [extracellular] <-> trimethylamine [periplasm] | several | - | ECD_00238 or ECD_00933 or ECD_01348 or ECD_02142 | -
TREtex: trehalose transport via diffusion (extracellular to periplasm) | Trehalose [extracellular] <-> Trehalose [periplasm] | several | - | ECD_00238 or ECD_00933 or ECD_01348 or ECD_02142 | -
TRPtex: L-tryptophan transport via diffusion (extracellular to periplasm) | L-Tryptophan [extracellular] <-> L-Tryptophan [periplasm] | several | - | ECD_00238 or ECD_00933 or ECD_01348 or ECD_02142 | -
TSULtex: thiosulfate transport via diffusion (extracellular to periplasm) | Thiosulfate [extracellular] <-> Thiosulfate [periplasm] | several | - | ECD_00238 or ECD_00933 or ECD_01348 or ECD_02142 | -
TTRCYCtex: Tetracycline transport via diffusion (extracellular to periplasm) | tetracycline [extracellular] <-> tetracycline [periplasm] | several | - | ECD_01348 or ECD_02142 or ECD_00933 or ECD_00238 | -
TUNGStex: tungstate transport via diffusion (extracellular to periplasm) | tungstate [extracellular] <-> tungstate [periplasm] | several | - | ECD_02142 or ECD_01348 or ECD_00238 or ECD_00933 | -
TYMtex: tyramine transport via diffusion (extracellular to periplasm) | Tyramine [extracellular] <-> Tyramine [periplasm] | several | - | ECD_00238 or ECD_00933 or ECD_01348 or ECD_02142 | -
TYRPtex: phopho-L-tyrosine transport via diffusion (extracellular to periplasm) | Phosphotyrosine [extracellular] <-> Phosphotyrosine [periplasm] | several | - | ECD_02142 or ECD_00238 or ECD_00933 or ECD_01348 | -
TYRtex: L-tyrosine transport via diffusion (extracellular to periplasm) | L-Tyrosine [extracellular] <-> L-Tyrosine [periplasm] | several | - | ECD_00238 or ECD_00933 or ECD_01348 or ECD_02142 | -
UACGAMtex: UDP-N-acetyl-D-glucosamine transport via diffusion (extracellular to periplasm) | UDP-N-acetyl-D-glucosamine [extracellular] <-> UDP-N-acetyl-D-glucosamine [periplasm] | several | - | ECD_00238 or ECD_00933 or ECD_01348 or ECD_02142 | -
UDPACGALtex: UDP-N-acetyl-D-galactosamine transport via diffusion (extracellular to periplasm) | UDP-N-acetyl-D-galactosamine [extracellular] <-> UDP-N-acetyl-D-galactosamine [periplasm] | several | - | ECD_00238 or ECD_00933 or ECD_01348 or ECD_02142 | -
UDPGALtex: UDPgalactose transport via diffusion (extracellular to periplasm) | UDPgalactose [extracellular] <-> UDPgalactose [periplasm] | several | - | ECD_00238 or ECD_00933 or ECD_01348 or ECD_02142 | -
UDPGLCURtex: UDP-D-glucuronate transport via diffusion (extracellular to periplasm) | UDP-D-glucuronate [extracellular] <-> UDP-D-glucuronate [periplasm] | several | - | ECD_00238 or ECD_00933 or ECD_01348 or ECD_02142 | -
UDPGtex: UDPglucose transport via diffusion (extracellular to periplasm) | UDPglucose [extracellular] <-> UDPglucose [periplasm] | several | - | ECD_00238 or ECD_00933 or ECD_01348 or ECD_02142 | -
UMPtex: UMP transport via diffusion (extracellular to periplasm) | UMP [extracellular] <-> UMP [periplasm] | several | - | ECD_00933 or ECD_01348 or ECD_02142 or ECD_00238 | -
URAtex: uracil transport via diffusion (extracellular to periplasm) | Uracil [extracellular] <-> Uracil [periplasm] | several | - | ECD_00238 or ECD_00933 or ECD_01348 or ECD_02142 | -
UREAtex: Urea transport via diffusion (extracellular to periplasm) | Urea [extracellular] <-> Urea [periplasm] | several | - | ECD_00238 or ECD_00933 or ECD_01348 or ECD_02142 | -
VALtex: L-valine transport via diffusion (extracellular to periplasm) | L-Valine [extracellular] <-> L-Valine [periplasm] | several | - | ECD_00238 or ECD_00933 or ECD_01348 or ECD_02142 | -
XANtex: xanthine transport via diffusion (extracellular to periplasm) | Xanthine [extracellular] <-> Xanthine [periplasm] | several | - | ECD_00238 or ECD_00933 or ECD_01348 or ECD_02142 | -
XMPtex: XMP transport via diffusion (extracellular to periplasm) | Xanthosine 5'-phosphate [extracellular] <-> Xanthosine 5'-phosphate [periplasm] | several | - | ECD_00238 or ECD_00933 or ECD_01348 or ECD_02142 | -
XTSNtex: xanthosine transport via diffusion (extracellular to periplasm) | Xanthosine [extracellular] <-> Xanthosine [periplasm] | several | - | ECD_00238 or ECD_00933 or ECD_01348 or ECD_02142 | -
XYLUtex: L-xylulose transport via diffusion (extracellular to periplasm) | L-Xylulose [extracellular] <-> L-Xylulose [periplasm] | several | - | ECD_00238 or ECD_00933 or ECD_01348 or ECD_02142 | -
XYLtex: D-xylose transport via diffusion (extracellular to periplasm) | D-Xylose [extracellular] <-> D-Xylose [periplasm] | several | - | ECD_00238 or ECD_00933 or ECD_01348 or ECD_02142 | -
Zn2tex: zinc (Zn+2) transport via diffusion (extracellular to periplasm) | Zinc [extracellular] <-> Zinc [periplasm] | several | - | ECD_00238 or ECD_00933 or ECD_01348 or ECD_02142 | -
DARBtex: D-arabinose transport via diffusion (extracellular to periplasm) | D-Arabinose [extracellular] <-> D-Arabinose [periplasm] | several | - | ECBD_3378 or ECBD_2666 or ECBD_2247 or ompC | -